One subsystem of Dyadobacter_sp_SG02 (AuReMe/HoloInteract), a genome-scale metabolic model of Dyadobacter sp. SG02: 4 reactions and 5 genes.

1. 2-oxoglutarate dehydrogenase complex
   2-oxoglutarate + CoA + NAD+ → succinyl-CoA + CO2 + NADH  (cytosol)
   Genes: BMW93_RS23715

2. succinate--CoA ligase subunit alpha
   succinate + CoA + ATP ⇌ succinyl-CoA + ADP + phosphate  (cytosol)
   Genes: (BMW93_RS09900) or (BMW93_RS08960)

3. class II fumarate hydratase
   (S)-malate ⇌ fumarate + H2O  (cytosol)
   Genes: BMW93_RS09445

4. malate dehydrogenase
   (S)-malate + NAD+ ⇌ oxaloacetate + NADH + H+  (cytosol)
   Genes: BMW93_RS19860

Genes: BMW93_RS23715, BMW93_RS09445, BMW93_RS19860, BMW93_RS09900, BMW93_RS08960

Subsystem: TCA cycle VIII (Chlamydia)